Starch and sucrose metabolism - Lysinibacillus sp. Ag94
KEGG pathway lyq00500
Organism: Lysinibacillus sp. Ag94 (Prokaryotes > Bacteria > Bacilli > Lysinibacillus)
Genes are placed on KEGG's reference pathway by orthology. The organism may not use every step.
Only part of this genome's gene assignments is listed here.
Class: Metabolism > Carbohydrate metabolism

Reactions:
D-Glucose 1-phosphate => UDP-glucose. UTP + D-Glucose 1-phosphate <=> Diphosphate + UDP-glucose (R00289, EC 2.7.7.9). Catalysed by UTP--glucose-1-phosphate uridylyltransferase: galU (MY533_05085).
D-Glucose 1-phosphate <=> D-Glucose 6-phosphate (R08639, EC 5.4.2.2). Catalysed by phosphoglucomutase: MY533_05015.
D-Glucose 1-phosphate => CDP-glucose. CTP + D-Glucose 1-phosphate <=> Diphosphate + CDP-glucose (R00956, EC 2.7.7.33). Catalysed by glucose-1-phosphate cytidylyltransferase: rfbF (MY533_07805).
Starch <=> Dextrin + Maltose (R02112, EC 3.2.1.133). Catalysed by cyclomaltodextrinase / maltogenic alpha-amylase / neopullulanase: MY533_02750.
Cyclomaltodextrin => Maltodextrin. Cyclomaltodextrin + H2O <=> Maltodextrin (R03122, EC 3.2.1.54). Catalysed by cyclomaltodextrinase / maltogenic alpha-amylase / neopullulanase: MY533_02750.
Maltodextrin => Maltose. Maltodextrin + H2O <=> Maltose (R11262, EC 3.2.1.133). Catalysed by cyclomaltodextrinase / maltogenic alpha-amylase / neopullulanase: MY533_02750.
